Cardiolipin Biosynthesis CL(10:0/i-16:0/i-16:0/24:0) (SMP0181803, PW183495)

Organism: Homo sapiens
Category: Metabolite Pathway / Metabolic

Description:
Cardiolipin (CL) is an important component of the inner mitochondrial membrane where it constitutes about 20% of the total lipid composition. It is essential for the optimal function of numerous enzymes that are involved in mitochondrial energy metabolism (Wikipedia). Cardiolipin biosynthesis occurs mainly in the mitochondria, but there also exists an alternative synthesis route for CDP-diacylglycerol that takes place in the endoplasmic reticulum. This second route may supplement this pathway. All membrane-localized enzymes are coloured dark green in the image. First, dihydroxyacetone phosphate (or glycerone phosphate) from glycolysis is used by the cytosolic enzyme glycerol-3-phosphate dehydrogenase [NAD(+)] to synthesize sn-glycerol 3-phosphate. Second, the mitochondrial outer membrane enzyme glycerol-3-phosphate acyltransferase esterifies an acyl-group to the sn-1 position of sn-glycerol 3-phosphate to form 1-acyl-sn-glycerol 3-phosphate (lysophosphatidic acid or LPA). Third, the enzyme 1-acyl-sn-glycerol-3-phosphate acyltransferase converts LPA into phosphatidic acid (PA or 1,2-diacyl-sn-glycerol 3-phosphate) by esterifying an acyl-group to the sn-2 position of the glycerol backbone. PA is then transferred to the inner mitochondrial membrane to continue cardiolipin synthesis. Fourth, magnesium-dependent phosphatidate cytidylyltransferase catalyzes the conversion of PA into CDP-diacylglycerol. Fifth, CDP-diacylglycerol--glycerol-3-phosphate 3-phosphatidyltransferase synthesizes phosphatidylglycerophosphate (PGP). Sixth, phosphatidylglycerophosphatase and protein-tyrosine phosphatase dephosphorylates PGP to form phosphatidylglycerol (PG). Last, cardiolipin synthase catalyzes the synthesis of cardiolipin by transferring a phosphatidyl group from a second CDP-diacylglycerol to PG. It requires a divalent metal cation cofactor.

References:
PMID 16678169, PMID 21173190, PMID 22409430, PMID 18238778, PMID 16460752, PMID 24549054, PMID 7772607, PMID 14702039, PMID 17974005